Pentose and glucuronate interconversions in Sinorhizobium meliloti 2011
Subsystem of Path2Models BMID000000142806, a genome-scale metabolic model of Sinorhizobium meliloti 2011. It holds 15 reactions and 19 genes.
The model assigns no subsystems; reactions are grouped by the KEGG pathway of their KEGG reaction, so a group may be only a fragment of its pathway. Arrows are two-way because the pipeline did not curate directions.

- D-xylulose 5-phosphate(2-) ⇌ D-ribulose 5-phosphate(2-) in the intracellular. D-Ribulose-5-phosphate 3-epimerase (EC 5.1.3.1), encoded by SM2011_b20195 or SM2011_c00511.
- H(+) + 3-dehydro-L-gulonate 6-phosphate + ADP ⇌ ATP + 3-dehydro-L-gulonate in the intracellular. ATP:3-dehydro-L-gulonate 6-phosphotransferase (EC 2.7.1.53), encoded by SM2011_b20497.
- L-arabinopyranose ⇌ L-Ribulose in the intracellular. L-Arabinose aldose-ketose-isomerase (EC 5.3.1.4), encoded by SM2011_b21420.
- H(+) + D-xylulose 5-phosphate(2-) + ADP ⇌ ATP + D-Xylulose in the intracellular. ATP:D-xylulose 5-phosphotransferase (EC 2.7.1.17), encoded by SM2011_c02334 or SM2011_c02335 or SM2011_c02341 or SM2011_c03164.
- D-xylose ⇌ D-Xylulose in the intracellular. D-xylose aldose-ketose-isomerase (EC 5.3.1.5), encoded by SM2011_c03163.
- H(+) + L-xylulose 5-phosphate(2-) + ADP ⇌ ATP + L-Xylulose in the intracellular. ATP:L-xylulose 5-phosphotransferase (EC 2.7.1.53), encoded by SM2011_b20497.
- H(+) + diphosphate(3-) + UDP-D-glucose(2-) ⇌ H(+) + UTP (3-) + alpha-D-glucose 1-phosphate(2-) in the intracellular. UTP:alpha-D-glucose-1-phosphate uridylyltransferase (EC 2.7.7.9), encoded by SM2011_b20960 or SM2011_c04023.
- D-glucopyranuronate ⇌ D-fructuronate in the intracellular. D-glucuronate aldose-ketose-isomerase (EC 5.3.1.12), encoded by SM2011_b21354.
- H(+) + NADH(2-) + D-fructuronate ⇌ D-mannonate + NAD(+) in the intracellular. D-Mannonate:NAD+ 5-oxidoreductase (EC 1.1.1.57), encoded by SM2011_b20749.
- H2O + 2-dehydro-3-deoxy-D-gluconate ⇌ D-mannonate in the intracellular. D-mannonate hydro-lyase (EC 4.2.1.8), encoded by SM2011_b20446.
- H2O + UDP-D-glucose(2-) + 2 NAD(+) ⇌ 3 H(+) + 2 NADH(2-) + UDP-alpha-D-glucuronate(3-) in the intracellular. UDP-glucose:NAD+ 6-oxidoreductase (EC 1.1.1.22), encoded by SM2011_c02641.
- H(+) + NADH(2-) + 3-deoxy-D-glycero-hexo-2,5-diulosonate ⇌ 2-dehydro-3-deoxy-D-gluconate + NAD(+) in the intracellular. 2-Dehydro-3-deoxy-D-gluconate:NAD+ 5-oxidoreductase (EC 1.1.1.125, 1.1.1.127), encoded by SM2011_b21348.
- H2O + 2-dehydro-3-deoxy-D-gluconate ⇌ D-altronate in the intracellular. D-altronate hydro-lyase (2-dehydro-3-deoxy-D-gluconate-forming) (EC 4.2.1.7), encoded by SM2011_c02776.
- D-Tagaturonate ⇌ alpha-D-galacturonate in the intracellular. D-Galacturonate aldose-ketose-isomerase (EC 5.3.1.12), encoded by SM2011_b21354.
- 5-dehydro-4-deoxy-D-glucuronate ⇌ 3-deoxy-D-glycero-hexo-2,5-diulosonate in the intracellular. 5-Dehydro-4-deoxy-D-glucuronate ketol-isomerase (EC 5.3.1.17), encoded by SM2011_a0214 or SM2011_b21349.